AGORA2 Staphylococcus aureus M1015: Drug metabolism
Organism: Staphylococcus aureus M1015
7 reactions and 4 genes.

reaction | equation | compartment | EC | gene rule | PMID
5-aminosalicylic acid acetylation | 5-Aminosalicylic Acid (Mesalamine) [extracellular space] + Acetyl-CoA [cytosol] → N-Acetyl-5-Aminosalicylic Acid [extracellular space] + CoA [cytosol] | several | - | 1158709.3.2706_49.peg | -
Glycerone Phosphate Phosphohydrolase (Fostamatinib) | O2 [extracellular space] + R788 (Fostamatinib) [extracellular space] → CO2 [extracellular space] + H+ [cytosol] + phosphate [cytosol] + R406 [extracellular space] | several | - | 1158709.3.2635.peg | -
Chloramphenicol Microbiota nitroreduction | Chloramphenicol + H+ + NADPH ⇌ H2O + NADP+ + Nitrosochloramphenicol | cytosol | - | 1158709.3.2530.peg | -
Clonazepam Microbiota nitroreduction | Clonazepam + 3 H+ + 3 NADPH ⇌ 7-Aminoclonazepam + 2 H2O + 3 NADP+ | cytosol | - | 1158709.3.2530.peg | -
Cytidine Deaminase (Gemcitabine) | Gemcitabine + H2O + H+ → 2,2-Difluorodeoxyuridine + Ammonium | cytosol | - | 1158709.3.1675.peg | -
5-aminosalicylic acid acetylation | Acetyl-CoA [cytosol] + Isoniazid [extracellular space] ⇌ N-Acetylisoniazid [extracellular space] + CoA [cytosol] | several | - | 1158709.3.2706_49.peg | -
Nitrazepam Microbiota nitroreduction | 3 H+ + 3 NADPH + Nitrazepam, Benzalin, Neozepam ⇌ 7-Amino Nitrozepam + 2 H2O + 3 NADP+ | cytosol | - | 1158709.3.2530.peg | -